Rhodosporidium toruloides-GEM_v1.3.0 (ranaabarghout/kinGEMs), a genome-scale metabolic model of Rhodotorula toruloides NP11: subsystems with one or two reactions
The model file names no subsystems; reactions are grouped by the subsystem or pathway that their identifiers have in BiGG, VMH, KEGG or MetaCyc, so a group may be only a fragment of its pathway.

Quinone Biosynthesis
1. 3-hexaprenyl-4,5-dihydroxybenzoate hydroxylase (r_0043)
   3-hexaprenyl-4-hydroxybenzoic acid + 0.5 oxygen -> 3-hexaprenyl-4,5-dihydroxybenzoic acid  (cytoplasm)
   Genes: RHTO_03202 or RHTO_04491
   Note: Included by getModelFromHomology

Cell cycle - yeast
1. acid phosphatase (secreted) (r_0116), EC 3.1.3.2
   FMN + H2O -> phosphate + riboflavin  (extracellular)
   Genes: RHTO_00655
   Note: Included by getModelFromHomology

Atrazine degradation
1. urea carboxylase (r_1075), EC 3.5.1.54, 6.3.4.6
   ATP + bicarbonate + urea -> ADP + H+ + phosphate + urea-1-carboxylic acid  (cytoplasm)
   Genes: RHTO_01350 or RHTO_01732
   Note: Included by getModelFromHomology
2. allophanate hydrolase (r_0191), EC 3.5.1.54, 6.3.4.6
   3 H+ + H2O + urea-1-carboxylic acid -> 2 ammonium + 2 CO2  (cytoplasm)
   Genes: RHTO_01350 or RHTO_01732
   Note: Included by getModelFromHomology

Other types of O-glycan biosynthesis
1. alpha 1,2-mannosyltransferase (r_0192), EC 2.4.1.-
   beta-D-mannosyldiacetylchitobiosyldiphosphodolichol + GDP-alpha-D-mannose -> alpha-D-mannosyl-beta-D-mannosyldiacetylchitobiosyldiphosphodolichol + GDP + H+  (Golgi)
   Genes: RHTO_03188 or RHTO_03276 or RHTO_03439 or RHTO_03938
   Note: Included by getModelFromHomology
2. dolichyl-phosphate-mannose--protein mannosyltransferase (r_0362), EC 2.4.1.109
   dolichyl D-mannosyl phosphate -> dolichyl phosphate + H+ + mannan  (endoplasmic reticulum)
   Genes: RHTO_02130 or RHTO_02306 or RHTO_07144
   Note: Included by getModelFromHomology

Various types of N-glycan biosynthesis
1. alpha 1,2-mannosyltransferase (r_0192), EC 2.4.1.-
   beta-D-mannosyldiacetylchitobiosyldiphosphodolichol + GDP-alpha-D-mannose -> alpha-D-mannosyl-beta-D-mannosyldiacetylchitobiosyldiphosphodolichol + GDP + H+  (Golgi)
   Genes: RHTO_03188 or RHTO_03276 or RHTO_03439 or RHTO_03938
   Note: Included by getModelFromHomology
2. beta-1,4 mannosyltransferase (r_0228), EC 2.4.1.142
   GDP-alpha-D-mannose + N,N'-diacetylchitobiosyldiphosphodolichol -> beta-D-mannosyldiacetylchitobiosyldiphosphodolichol + GDP  (cytoplasm)
   Genes: RHTO_08101
   Note: Included by getModelFromHomology

Phosphonate and phosphinate metabolism
1. choline phosphate cytididyltransferase (r_0274), EC 2.7.7.15
   choline phosphate + CTP + H+ -> CDP-choline + diphosphate  (cytoplasm)
   Genes: RHTO_03360
   Note: Included by getModelFromHomology
2. phosphoethanolamine cytidyltransferase (r_0885), EC 2.7.7.14
   CTP + H+ + O-phosphoethanolamine -> CDP-ethanolamine + diphosphate  (cytoplasm)
   Genes: RHTO_03360
   Note: Identified from homology, manual curation

dehydro-D-arabinono-1,4-lactone biosynthesis
1. D-arabinono-1,4-lactone oxidase (r_0319), EC 1.1.3.37
   D-arabinono-1,4-lactone + oxygen -> dehydro-D-arabinono-1,4-lactone + hydrogen peroxide  (cytoplasm)
   Genes: RHTO_01742
   Note: Included by getModelFromHomology

Arabinose Metabolism
1. D-arabinose 1-dehydrogenase (NAD) (r_0320), EC 1.1.1.116
   D-arabinose + NAD -> D-arabinono-1,4-lactone + H+ + NADH  (cytoplasm)
   Genes: RHTO_05579
   Note: Included by getModelFromHomology
2. D-arabinose 1-dehydrogenase (NADP) (r_0321), EC 1.1.1.117
   D-arabinose + NADP(+) -> D-arabinono-1,4-lactone + H+ + NADPH  (cytoplasm)
   Genes: RHTO_00641
   Note: Included by getModelFromHomology

Methionine Metabolism
1. diphthine synthase (r_0359), EC 2.1.1.314
   2-(3-amino-3-carboxypropyl)-L-histidine + S-adenosyl-L-methionine -> 2-[3-carboxy-3-(methylammonio)propyl]-L-histidine + H+ + S-adenosyl-L-homocysteine  (cytoplasm)
   Genes: RHTO_02506
   Note: Included by getModelFromHomology

Mannose type O-glycan biosynthesis
1. dolichyl-phosphate-mannose--protein mannosyltransferase (r_0362), EC 2.4.1.109
   dolichyl D-mannosyl phosphate -> dolichyl phosphate + H+ + mannan  (endoplasmic reticulum)
   Genes: RHTO_02130 or RHTO_02306 or RHTO_07144
   Note: Included by getModelFromHomology

Carbon fixation pathways in prokaryotes
1. fumarate reductase (r_0454), EC 1.3.1.6
   FADH2 + fumarate -> FAD + succinate  (mitochondrion)
   Genes: RHTO_05714
   Note: Manual curation
2. soluble fumarate reductase (r_0455), EC 1.3.1.6
   FADH2 + fumarate -> FAD + succinate  (cytoplasm)
   Genes: RHTO_01560
   Note: Manual curation

Carbapenem biosynthesis
1. glutamate 5-kinase (r_0468), EC 2.7.2.11
   ATP + L-glutamate -> ADP + L-gamma-glutamyl phosphate  (cytoplasm)
   Genes: RHTO_02811
   Note: Included by getModelFromHomology
2. glutamate-5-semialdehyde dehydrogenase (r_0473), EC 1.2.1.41
   H+ + L-gamma-glutamyl phosphate + NADPH -> L-glutamic 5-semialdehyde + NADP(+) + phosphate  (cytoplasm)
   Genes: RHTO_05993
   Note: Included by getModelFromHomology

Sulfur relay system
1. hydrogen peroxide reductase (thioredoxin) (r_0552), EC 1.11.1.15
   hydrogen peroxide + TRX1 -> 2 H2O + TRX1 disulphide  (peroxisome)
   Genes: RHTO_03771 and RHTO_06286
   Note: Included by getModelFromHomology

Complex Alcohol Metabolism
1. isoamyl acetate-hydrolyzing esterase (r_0656), EC 3.1.-.-
   H2O + isoamyl acetate -> acetate + H+ + isoamylol  (cytoplasm)
   Genes: RHTO_02861
   Note: Identified from homology, manual curation
2. isobutyl acetate-hydrolyzing esterase (r_0657), EC 3.1.-.-
   H2O + isobutyl acetate -> acetate + H+ + isobutanol  (cytoplasm)
   Genes: RHTO_02861
   Note: Identified from homology, manual curation

Arachidonic acid metabolism
1. leukotriene A4 hydrolase (r_0707), EC 3.3.2.6
   H2O + leukotriene A4 -> leukotriene B4  (cytoplasm)
   Genes: RHTO_07641
   Note: Included by getModelFromHomology
2. leukotriene A4 hydrolase (r_0708), EC 3.3.2.6
   H2O + leukotriene A4 -> leukotriene B4  (nucleus)
   Genes: RHTO_07641
   Note: Included by getModelFromHomology

NAD Metabolism
1. nicotinamide N-methyltransferase (r_0782), EC 2.1.1.-
   nicotinamide + S-adenosyl-L-methionine -> 1-methylnicotinamide + S-adenosyl-L-homocysteine  (cytoplasm)
   Genes: RHTO_06308
   Note: Included by getModelFromHomology

Alternate Carbon Metabolism
1. taurine dioxygenase (r_1029), EC 1.14.11.-
   2-oxoglutarate + oxygen + taurine -> aminoacetaldehyde + CO2 + H+ + succinate + sulphite  (cytoplasm)
   Genes: RHTO_01986 or RHTO_06905
   Note: Included by getModelFromHomology
2. 2-O-(6-phospho-alpha-D-mannosyl)-D-glycerate 6-phosphomannohydrolase (r_4245), EC 3.2.1.24
   H2O + 2-O-(6-phospho-alpha-D-mannosyl)-D-glycerate -> D-mannose 6-phosphate + D-Glycerate  (vacuole)
   Genes: RHTO_00613
   Note: Included by getModelFromHomology

Alternate Carbon
1. trans-aconitate 3-methyltransferase (r_1046), EC 2.1.1.145
   S-adenosyl-L-methionine + trans-aconitate -> (2E)-3-(methoxycarbonyl)pent-2-enedioic acid + S-adenosyl-L-homocysteine  (cytoplasm)
   Genes: RHTO_02367
   Note: Included by getModelFromHomology

Sterol Metabolism
1. UDP-glucose:ergosterol glucosyltransferase (r_1068), EC 2.4.1.173
   ergosterol + UDP-D-glucose -> ergosterol 3-beta-D-glucoside + H+ + UDP  (cytoplasm)
   Genes: RHTO_07138
   Note: Included by getModelFromHomology

Phagosome
1. V-ATPase, Golgi (r_1085), EC 3.1.-.-, 3.6.3.14
   ATP [cytoplasm] + H+ [cytoplasm] + H2O [cytoplasm] -> ADP [cytoplasm] + 2 H+ [Golgi] + phosphate [cytoplasm]
   Note: Modeling reaction required for intercellular transport, gene unknown
2. V-ATPase, vacuole (r_1086), EC 3.1.-.-, 3.6.3.14
   ATP [cytoplasm] + H+ [cytoplasm] + H2O [cytoplasm] -> ADP [cytoplasm] + 2 H+ [vacuole] + phosphate [cytoplasm]
   Note: Modeling reaction required for intercellular transport, gene unknown

6-gingerol analog biosynthesis (engineered)
1. 2-enoyl-CoA hydratase (3-hydroxyoctanoyl-CoA) (r_2256), EC 1.1.1.n12, 4.2.1.119
   H2O + trans-oct-2-enoyl-CoA -> (R)-3-hydroxyoctanoyl-CoA  (peroxisome)
   Genes: RHTO_06581
   Note: Included by getModelFromHomology
2. 3-hydroxyacyl-CoA dehydrogenase (3-oxooctanoyl-CoA) (r_2273), EC 1.1.1.n12, 4.2.1.119
   NAD + (R)-3-hydroxyoctanoyl-CoA -> H+ + NADH + 3-oxooctanoyl-CoA  (peroxisome)
   Genes: RHTO_06581
   Note: Included by getModelFromHomology

sterol:steryl ester interconversion (yeast)
1. lanosteryl ester hydrolase (18:1), lipid particle (r_3259), EC 3.1.1.13
   H2O + lanosteryl oleate -> H+ + oleate + lanosterol  (lipid particle)
   Genes: RHTO_01062
   Note: Included by getModelFromHomology

Glutamate metabolism
1. Glutamyl-tRNA(Gln) amidotransferase subunit B, mitochondrial (Glu-AdT subunit B) (EC 6.3.5.-) (Cytochrome c oxidase assembly factor PET112) (r_4155)
   ATP + H2O + L-glutamyl-tRNA(Gln) + L-glutamine -> ADP + 2 H+ + L-glutamate + phosphate + Gln-tRNA(Gln)  (mitochondrion)
   Genes: RHTO_01573
   Note: Included by getModelFromHomology

3-chlorotoluene degradation II
1. Putative aryl-alcohol dehydrogenase AAD3 (EC 1.1.1.-) (r_4175)
   NAD + 3-chlorobenzyl alcohol -> H+ + NADH + 3-chlorobenzaldehyde  (cytoplasm)
   Genes: RHTO_03075 or RHTO_05962
   Note: Included by getModelFromHomology

m-cresol degradation
1. Putative aryl-alcohol dehydrogenase AAD3 (EC 1.1.1.-) (r_4176)
   NAD + 3-hydroxybenzyl alcohol -> H+ + NADH + 3-hydroxybenzaldehyde  (cytoplasm)
   Genes: RHTO_03075 or RHTO_05962
   Note: Included by getModelFromHomology

Aromatic Compounds Degradation, Toluene Pathway
1. Putative aryl-alcohol dehydrogenase AAD3 (EC 1.1.1.-) (r_4177)
   NAD + 3-methylbenzyl alcohol -> H+ + NADH + 3-methylbenzaldehyde  (cytoplasm)
   Genes: RHTO_03075 or RHTO_05962
   Note: Included by getModelFromHomology
2. Putative aryl-alcohol dehydrogenase AAD3 (EC 1.1.1.-) (r_4179)
   NAD + 4-methylbenzyl alcohol -> H+ + NADH + 4-methylbenzaldehyde  (cytoplasm)
   Genes: RHTO_03075 or RHTO_05962
   Note: Included by getModelFromHomology

Xylene degradation
1. Putative aryl-alcohol dehydrogenase AAD3 (EC 1.1.1.-) (r_4178)
   NAD + 4-isopropylbenzyl alcohol -> H+ + NADH + p-cumic aldehyde  (cytoplasm)
   Genes: RHTO_03075 or RHTO_05962
   Note: Included by getModelFromHomology

Aromatic Compound degradation
1. Benzyl alcohol:NAD+ oxidoreductase (r_4180), EC 1.1.1.-
   NAD + benzyl alcohol -> H+ + NADH + benzaldehyde  (cytoplasm)
   Genes: RHTO_03075 or RHTO_05962
   Note: Included by getModelFromHomology

Benzoate degradation
1. 4-hydroxy-4-methyl-2-oxoglutarate pyruvate-lyase (pyruvate-forming) (r_4184), EC 4.1.3.17, 4.1.1.3
   4-hydroxy-4-methyl-2-oxoglutarate -> 2 pyruvate  (cytoplasm)
   Genes: RHTO_03212
   Note: Included by getModelFromHomology

superoxide radicals degradation
1. superoxide:superoxide oxidoreductase (r_4190), EC 1.15.1.1
   2 H+ + 2 superoxide -> hydrogen peroxide + oxygen  (mitochondrion)
   Genes: RHTO_00206
   Note: Included by getModelFromHomology

pyridoxal 5'-phosphate biosynthesis II
1. D-ribose 5-phosphate,D-glyceraldehyde 3-phosphate pyridoxal 5-phosphate-lyase (glutamine-hydrolyzing) (r_4211), EC 4.3.3.6, 3.5.1.2
   glyceraldehyde 3-phosphate + L-glutamine + aldehydo-D-ribose 5-phosphate -> H+ + 3 H2O + L-glutamate + phosphate + pyridoxal 5'-phosphate  (cytoplasm)
   Genes: RHTO_04320
   Note: Included by getModelFromHomology

Aminobenzoate degradation
1. 4-nitrophenyl phosphate phosphohydrolase (r_4220), EC 3.1.3.41
   H2O + 4-nitrophenyl phosphate -> H+ + phosphate + 4-nitrophenol  (cytoplasm)
   Genes: RHTO_00841
   Note: Included by getModelFromHomology

Methylglyoxal Metabolism
1. (R)-lactate hydro-lyase (r_4236), EC 4.2.1.130
   (R)-lactate + H+ -> H2O + methylglyoxal  (cytoplasm)
   Genes: RHTO_04781
   Note: Included by getModelFromHomology

N6-L-threonylcarbamoyladenosine37-modified tRNA biosynthesis
1. ATP:L-threonyl,bicarbonate adenylyltransferase (r_4247), EC 2.7.7.87
   ATP + bicarbonate + L-threonine -> diphosphate + H2O + L-Threonylcarbamoyladenylate  (cytoplasm)
   Genes: RHTO_06562
   Note: Included by getModelFromHomology

Glycolysis / Gluconeogenesis
1. alpha-D-Glucose 6-phosphate ketol-isomerase (r_4288), EC 5.1.3.15
   alpha-D-Glucose 6-phosphate -> beta-D-Glucose 6-phosphate  (cytoplasm)
   Genes: RHTO_02621
   Note: Included by getModelFromHomology

Limonene and pinene degradation
1. Aldehyde:NAD+ oxidoreductase (r_4306), EC 1.2.1.3
   H2O + NAD + Perillyl aldehyde -> H+ + NADH + Perillic acid  (cytoplasm)
   Genes: RHTO0S_21e01882g
   Note: Included by getModelFromHomology

Insect hormone biosynthesis
1. farnesal:NAD+ oxidoreductase (r_4307), EC 1.2.1.3
   H2O + NAD + 2-trans,6-trans-Farnesal -> H+ + NADH + Farnesoic acid  (cytoplasm)
   Genes: RHTO0S_21e01882g
   Note: Included by getModelFromHomology

Carbohydrates and related molecules
1. Dextrin 6-alpha-D-glucanohydrolase (r_4319), EC 3.2.1.10
   2 H2O + Dextrin -> 2 D-glucose  (cytoplasm)
   Genes: RHTO_00229
   Note: Included by getModelFromHomology

Fatty acid degradation (peroxisome)
1. fatty acid oxidation (C18:2) (t_0076)
   octadec-9-ynoyl-CoA + 8 CoA + 8 H2O + 8 NAD + 6 oxygen -> 9 acetyl-CoA + 8 H+ + 6 hydrogen peroxide + 8 NADH  (peroxisome)
   Genes: RHTO_03890

1.14.19.1
1. linoleoyl-CoA desaturase (n-C18:2CoA - n-C18:3CoA), ER membrane (t_0077)
   linoleoyl-CoA + H+ + oxygen + NADH -> linolenoyl-CoA + 2 H2O + NAD  (endoplasmic reticulum membrane)

3.1.2.20
1. peroxisomal acyl-CoA thioesterase (18:3) (t_0078)
   linolenoyl-CoA + H2O -> linolenate + CoA + H+  (peroxisome)
2. peroxisomal acyl-CoA thioesterase (18:2) (t_0079)
   linoleoyl-CoA + H2O -> linoleate + CoA + H+  (peroxisome)

Transport between c and erm
1. linoleate transport, cytoplasm-endoplasmic reticulum membrane (t_0874)
   linoleate [cytoplasm] -> linoleate [endoplasmic reticulum membrane]
2. linolenate transport, cytoplasm-endoplasmic reticulum membrane (t_0875)
   linolenate [cytoplasm] -> linolenate [endoplasmic reticulum membrane]

Transport between c and ce
1. linoleate transport, cytoplasm-cell envelope (t_0879)
   linoleate [cytoplasm] -> linoleate [cell envelope]
2. linolenate transport, cytoplasm-cell envelope (t_0880)
   linolenate [cytoplasm] -> linolenate [cell envelope]

Transport, peroxisome
1. fatty acyl-CoA transport via ABC system (C18:2) (y300014)
   linoleoyl-CoA [cytoplasm] + ATP [cytoplasm] + H2O [cytoplasm] -> linoleoyl-CoA [peroxisome] + ADP [cytoplasm] + H+ [cytoplasm] + phosphate [cytoplasm]
   Genes: RHTO_06195 and RHTO_04105
   Note: Included by getModelFromHomology
2. octadecenoate (n-C18:1) transport, cytoplasm-peroxisome (y300017)
   linoleate [cytoplasm] -> linoleate [peroxisome]
   Genes: RHTO_03603
   Note: Included by getModelFromHomology